Pathway: Glycine, serine and threonine metabolism - Shigella flexneri 301 (serotype 2a)
KEGG pathway sfl00260
Organism: Shigella flexneri 301 (serotype 2a) (Prokaryotes > Bacteria > Enterobacteria > Shigella)
The steps and any description are KEGG's general ones. This genome's genes are matched to them by orthology.
Class: Metabolism > Amino acid metabolism

[Threonine biosynthesis, aspartate => homoserine => threonine (module M00018, complete in this genome)]
1) L-Aspartate => 4-Phospho-L-aspartate. ATP + L-Aspartate <=> ADP + 4-Phospho-L-aspartate (R00480, EC 2.7.2.4). Catalysed by aspartate kinase: lysC (SF4181); bifunctional aspartokinase / homoserine dehydrogenase 1: thrA (SF0002); bifunctional aspartokinase / homoserine dehydrogenase 2: metL (SF4018).
2) 4-Phospho-L-aspartate => L-Aspartate 4-semialdehyde. L-Aspartate 4-semialdehyde + Orthophosphate + NADP+ <=> 4-Phospho-L-aspartate + NADPH + H+ (R02291, EC 1.2.1.11). Catalysed by aspartate-semialdehyde dehydrogenase: asd (SF3456).
3) L-Aspartate 4-semialdehyde <=> L-Homoserine. L-Homoserine + NAD+ <=> L-Aspartate 4-semialdehyde + NADH + H+ (R01773, EC 1.1.1.3). Catalysed by bifunctional aspartokinase / homoserine dehydrogenase 1: thrA; bifunctional aspartokinase / homoserine dehydrogenase 2: metL. Alternatively: L-Homoserine + NADP+ <=> L-Aspartate 4-semialdehyde + NADPH + H+ (R01775, EC 1.1.1.3). Catalysed by bifunctional aspartokinase / homoserine dehydrogenase 1: thrA; bifunctional aspartokinase / homoserine dehydrogenase 2: metL.
4) L-Homoserine => O-Phospho-L-homoserine. ATP + L-Homoserine <=> ADP + O-Phospho-L-homoserine (R01771, EC 2.7.1.39). Catalysed by homoserine kinase: thrB (SF0003).
5) O-Phospho-L-homoserine => L-Threonine. O-Phospho-L-homoserine + H2O <=> L-Threonine + Orthophosphate (R01466, EC 4.2.3.1). Catalysed by threonine synthase: thrC (SF0004).

[Serine biosynthesis, glycerate-3P => serine (module M00020, complete in this genome)]
1) 3-Phospho-D-glycerate <=> 3-Phosphonooxypyruvate. 3-Phospho-D-glycerate + NAD+ <=> 3-Phosphonooxypyruvate + NADH + H+ (R01513, EC 1.1.1.95). Catalysed by D-3-phosphoglycerate dehydrogenase / 2-oxoglutarate reductase: serA (SF2898).
2) 3-Phosphonooxypyruvate <=> O-Phospho-L-serine. O-Phospho-L-serine + 2-Oxoglutarate <=> 3-Phosphonooxypyruvate + L-Glutamate (R04173, EC 2.6.1.52). Catalysed by phosphoserine aminotransferase: serC (SF0902).
3) O-Phospho-L-serine => L-Serine. O-Phospho-L-serine + H2O <=> L-Serine + Orthophosphate (R00582, EC 3.1.3.3). Catalysed by phosphoserine phosphatase: serB (SF4420).

[Glycine cleavage system (module M00621, complete in this genome)]
1) Glycine + Lipoylprotein <=> [Protein]-S8-aminomethyldihydrolipoyllysine + CO2 (R03425, EC 1.4.4.2). Catalysed by glycine cleavage system P protein (glycine dehydrogenase): gcvP (SF2889).
2) [Protein]-S8-aminomethyldihydrolipoyllysine + Tetrahydrofolate <=> Dihydrolipoylprotein + 5,10-Methylenetetrahydrofolate + Ammonia (R04125, EC 2.1.2.10). Catalysed by glycine cleavage system T protein (aminomethyltransferase): gcvT (SF2891).
3) Dihydrolipoylprotein => Lipoylprotein. Dihydrolipoylprotein + NAD+ <=> Lipoylprotein + NADH + H+ (R03815, EC 1.8.1.4). Catalysed by dihydrolipoyl dehydrogenase: lpdA (SF0113).
4) From the substrate of step 2: Glycine + Tetrahydrofolate => Ammonia + 5,10-Methylenetetrahydrofolate. Glycine + Tetrahydrofolate + NAD+ <=> 5,10-Methylenetetrahydrofolate + Ammonia + CO2 + NADH + H+ (R01221, EC 1.4.1.27). Catalysed by glycine cleavage system P protein (glycine dehydrogenase): gcvP; dihydrolipoyl dehydrogenase: lpdA; glycine cleavage system T protein (aminomethyltransferase): gcvT; glycine cleavage system H protein: gcvH (SF2890).

[Further reactions]
* Glycine <=> L-Serine. 5,10-Methylenetetrahydrofolate + Glycine + H2O <=> Tetrahydrofolate + L-Serine (R00945, EC 2.1.2.1). Catalysed by glycine hydroxymethyltransferase: glyA (SF2598).
* L-Serine => Pyruvate. L-Serine <=> Pyruvate + Ammonia (R00220, EC 4.3.1.17, 4.3.1.19). Catalysed by L-serine dehydratase: sdaA (SF1414), sdaB (SF2811), SF3152; threonine dehydratase: tdcB (SF3157), ilvA (SF3847).
* L-Threonine <=> Glycine. L-Threonine <=> Glycine + Acetaldehyde (R00751, EC 4.1.2.48). Catalysed by threonine aldolase: ybjU (SF0825).
* Glycine <=> L-2-Amino-3-oxobutanoic acid. Acetyl-CoA + Glycine <=> CoA + L-2-Amino-3-oxobutanoic acid (R00371, EC 2.3.1.29). Catalysed by glycine C-acetyltransferase: kbl (SF3657).
* Glycine <=> L-Allothreonine. L-Allothreonine <=> Glycine + Acetaldehyde (R06171, EC 4.1.2.48). Catalysed by threonine aldolase: ybjU.
* L-Allothreonine => L-2-Amino-3-oxobutanoic acid. L-Allothreonine + NADP+ <=> L-2-Amino-3-oxobutanoic acid + NADPH + H+ (R10851, EC 1.1.1.381). Catalysed by 3-hydroxy acid dehydrogenase / malonic semialdehyde reductase: ydfG (SF1556).
* L-Threonine => 2-Oxobutanoate. L-Threonine <=> 2-Oxobutanoate + Ammonia (R00996, EC 4.3.1.19). Catalysed by threonine dehydratase: tdcB, ilvA.
* L-Threonine => L-2-Amino-3-oxobutanoic acid. L-Threonine + NAD+ <=> L-2-Amino-3-oxobutanoic acid + NADH + H+ (R01465, EC 1.1.1.103). Catalysed by threonine 3-dehydrogenase: tdh (SF3656).
* L-Serine <=> D-Serine (R00589, EC 5.1.1.10). Catalysed by amino-acid racemase: ygeA (SF2850).
* D-Serine <=> Pyruvate. D-Serine <=> Pyruvate + Ammonia (R00221, EC 4.3.1.18). Catalysed by D-serine dehydratase: dsdA (SF2433).
* L-Serine => Phosphatidylserine. CDP-diacylglycerol + L-Serine <=> CMP + Phosphatidylserine (R01800, EC 2.7.8.8). Catalysed by CDP-diacylglycerol---serine O-phosphatidyltransferase: pssA (SF2647).
* L-Serine => L-Tryptophan. L-Serine + Indoleglycerol phosphate <=> L-Tryptophan + D-Glyceraldehyde 3-phosphate + H2O (R02722, EC 4.2.1.20). Catalysed by tryptophan synthase alpha chain: trpA (SF1263); tryptophan synthase beta chain: trpB (SF1264).
* D-Glycerate <=> Hydroxypyruvate. D-Glycerate + NAD+ <=> Hydroxypyruvate + NADH + H+ (R01388, EC 1.1.1.81). Catalysed by glyoxylate/hydroxypyruvate/2-ketogluconate reductase: yiaE (SF3587).
* D-Glycerate <=> Hydroxypyruvate. D-Glycerate + NADP+ <=> Hydroxypyruvate + NADPH + H+ (R01392, EC 1.1.1.79, 1.1.1.81). Catalysed by glyoxylate/hydroxypyruvate/2-ketogluconate reductase: yiaE.
* D-Glycerate => 2-Phospho-D-glycerate. D-Glycerate + ATP <=> 2-Phospho-D-glycerate + ADP (R08572, EC 2.7.1.165). Catalysed by glycerate 2-kinase: yhaD (SF3161).
* 2-Phospho-D-glycerate <=> 3-Phospho-D-glycerate (R01518, EC 5.4.2.11, 5.4.2.12). Catalysed by 2,3-bisphosphoglycerate-dependent phosphoglycerate mutase: gpmA (SF0549); 2,3-bisphosphoglycerate-independent phosphoglycerate mutase: yibO (SF3651); 2,3-bisphosphoglycerate-dependent phosphoglycerate mutase: gpmB (SF4427).

[Modules complete in this genome]
* Serine biosynthesis, glycerate-3P => serine (M00020)
* Threonine biosynthesis, aspartate => homoserine => threonine (M00018)
* Glycine cleavage system (M00621)
